# Bacterial secretion system - Lactobacillus helveticus DPC 4571
KEGG pathway lhe03070
Organism: Lactobacillus helveticus DPC 4571 (Prokaryotes > Bacteria > Bacilli > Lactobacillus)
Projected from a reference pathway through KEGG orthologs, so not all of it need apply to this organism.
Class: Environmental Information Processing > Membrane transport

[Genes]
* lhv_0380: Preprotein translocase, SecE subunit [K03073]
* lhv_0471: Preprotein translocase [K03075]
* lhv_0332: Preprotein translocase, SecY subunit [K03076]
* lhv_0431: Preprotein translocase subunit YajC [K03210]
* lhv_1585: hypothetical protein [K03217]
* lhv_2105: Stage III sporulation protein [K03217]
* lhv_0720: Preprotein translocase [K03070; EC 7.4.2.8]
* lhv_2936: Cell division protein [K03110]
* lhv_1372: Signal recognition protein Ffh [K03106; EC 3.6.5.4]
